model (SysBioChalmers/EnzymeConstrained_humanModels): Vitamin B12 metabolism
Organism: Homo sapiens
4 reactions and 2 genes.

- 2 aquacob(III)alamin + H+ + NADH → 2 cob(II)alamin + 2 H2O + NAD+ in the cytosol. HMR_8613, no gene assigned.
- ATP + cob(II)alamin + H+ ⇌ cob(I)alamin + triphosphate in the mitochondria. HMR_8615 (EC 2.5.1.17), encoded by MMAB or ENSG00000151611.
- ATP + cob(I)alamin + H+ ⇌ cobamide-coenzyme + triphosphate in the mitochondria. HMR_8616 (EC 2.5.1.17), encoded by MMAB or ENSG00000151611.
- ATP + cob(I)alamin + H+ ⇌ cobamide-coenzyme + triphosphate in the mitochondria. Cob(I)Alamin Adenosyltransferase, Mitochondrial (EC 2.5.1.17), encoded by ENSG00000151611. PMID 12438653, 14633777, 6313022.

Genes: MMAB, ENSG00000151611